A KEGG organism pathway
Organism: Thioflavicoccus mobilis (Prokaryotes > Bacteria > other Gammaproteobacteria > Thioflavicoccus) (part 1 of 3)
Projected from a reference pathway through KEGG orthologs, so not all of it need apply to this organism.

Reaction sequence 1:
1) L-Glutamate <=> L-Glutamyl-tRNA(Glu). tRNA(Glu) + L-Glutamate + ATP <=> L-Glutamyl-tRNA(Glu) + Diphosphate + AMP (R05578, EC 6.1.1.17). Catalysed by glutamyl-tRNA synthetase: Thimo_2078.
2) L-Glutamyl-tRNA(Glu) <=> (S)-4-Amino-5-oxopentanoate. L-Glutamyl-tRNA(Glu) + NADPH + H+ <=> (S)-4-Amino-5-oxopentanoate + tRNA(Glu) + NADP+ (R04109, EC 1.2.1.70). Catalysed by glutamyl-tRNA reductase: Thimo_3131.
3) (S)-4-Amino-5-oxopentanoate <=> 5-Aminolevulinate. 5-Aminolevulinate <=> (S)-4-Amino-5-oxopentanoate (R02272, EC 5.4.3.8). Catalysed by glutamate-1-semialdehyde 2,1-aminomutase: Thimo_0069.
4) 5-Aminolevulinate <=> Porphobilinogen. 2 5-Aminolevulinate <=> Porphobilinogen + 2 H2O (R00036, EC 4.2.1.24). Catalysed by porphobilinogen synthase: Thimo_0133.
5) Porphobilinogen <=> Hydroxymethylbilane. 4 Porphobilinogen + H2O <=> Hydroxymethylbilane + 4 Ammonia (R00084, EC 2.5.1.61). Catalysed by hydroxymethylbilane synthase: Thimo_1359.
6) Hydroxymethylbilane <=> Uroporphyrinogen III. Hydroxymethylbilane <=> Uroporphyrinogen III + H2O (R03165, EC 4.2.1.75). Catalysed by uroporphyrinogen-III synthase: Thimo_1360.
7) Uroporphyrinogen III <=> Coproporphyrinogen III. Uroporphyrinogen III <=> Coproporphyrinogen III + 4 CO2 (R03197, EC 4.1.1.37). Catalysed by uroporphyrinogen decarboxylase: Thimo_3618.
8) Coproporphyrinogen III <=> Protoporphyrinogen IX. Coproporphyrinogen III + Oxygen <=> Protoporphyrinogen IX + 2 CO2 + 2 H2O (R03220, EC 1.3.3.3). Catalysed by coproporphyrinogen III oxidase: Thimo_0836. Alternatively: Coproporphyrinogen III + 2 S-Adenosyl-L-methionine <=> Protoporphyrinogen IX + 2 CO2 + 2 L-Methionine + 2 5'-Deoxyadenosine (R06895, EC 1.3.98.3). Catalysed by oxygen-independent coproporphyrinogen III oxidase: Thimo_0426, Thimo_2790.
9) Protoporphyrinogen IX <=> Protoporphyrin. Protoporphyrinogen IX + 3 Oxygen <=> Protoporphyrin + 3 Hydrogen peroxide (R03222, EC 1.3.3.4). Catalysed by protoporphyrinogen/coproporphyrinogen III oxidase: Thimo_2123.
10) Protoporphyrin <=> Heme. Protoporphyrin + Fe2+ <=> Heme + 2 H+ (R00310, EC 4.98.1.1). Catalysed by protoporphyrin/coproporphyrin ferrochelatase: Thimo_1839.

Reaction sequence 2:
1) Pyruvate <=> (S)-2-Acetolactate. (S)-2-Acetolactate + CO2 <=> 2 Pyruvate (R00226, EC 2.2.1.6). Catalysed by acetolactate synthase I/II/III large subunit: Thimo_0382, Thimo_3614; acetolactate synthase I/III small subunit: Thimo_0383.
2) (S)-2-Acetolactate <=> 3-Hydroxy-3-methyl-2-oxobutanoic acid (R05071, EC 1.1.1.86). Catalysed by ketol-acid reductoisomerase: Thimo_0384.
3) 3-Hydroxy-3-methyl-2-oxobutanoic acid <=> (R)-2,3-Dihydroxy-3-methylbutanoate. (R)-2,3-Dihydroxy-3-methylbutanoate + NADP+ <=> 3-Hydroxy-3-methyl-2-oxobutanoic acid + NADPH + H+ (R04440, EC 1.1.1.86). Catalysed by ketol-acid reductoisomerase: Thimo_0384.
* Alternative to steps 2-3: (S)-2-Acetolactate => (R)-2,3-Dihydroxy-3-methylbutanoate. (R)-2,3-Dihydroxy-3-methylbutanoate + NADP+ <=> (S)-2-Acetolactate + NADPH + H+ (R04439, EC 1.1.1.86). Catalysed by ketol-acid reductoisomerase: Thimo_0384.
4) (R)-2,3-Dihydroxy-3-methylbutanoate <=> 3-Methyl-2-oxobutanoic acid. (R)-2,3-Dihydroxy-3-methylbutanoate <=> 3-Methyl-2-oxobutanoic acid + H2O (R04441, EC 4.2.1.9). Catalysed by dihydroxy-acid dehydratase: Thimo_2371.
5) 3-Methyl-2-oxobutanoic acid <=> L-Valine. L-Valine + 2-Oxoglutarate <=> 3-Methyl-2-oxobutanoic acid + L-Glutamate (R01214, EC 2.6.1.42). Catalysed by branched-chain amino acid aminotransferase: Thimo_1703.
6) New starting compound: 2-Oxobutanoate <=> (S)-2-Aceto-2-hydroxybutanoate. Pyruvate + 2-Oxobutanoate <=> (S)-2-Aceto-2-hydroxybutanoate + CO2 (R08648, EC 2.2.1.6). Catalysed by acetolactate synthase I/II/III large subunit: Thimo_0382, Thimo_3614; acetolactate synthase I/III small subunit: Thimo_0383.
7) (S)-2-Aceto-2-hydroxybutanoate <=> (R)-3-Hydroxy-3-methyl-2-oxopentanoate (R05069, EC 1.1.1.86). Catalysed by ketol-acid reductoisomerase: Thimo_0384.
8) (R)-3-Hydroxy-3-methyl-2-oxopentanoate <=> (R)-2,3-Dihydroxy-3-methylpentanoate. (R)-2,3-Dihydroxy-3-methylpentanoate + NADP+ <=> (R)-3-Hydroxy-3-methyl-2-oxopentanoate + NADPH + H+ (R05068, EC 1.1.1.86). Catalysed by ketol-acid reductoisomerase: Thimo_0384.
9) (R)-2,3-Dihydroxy-3-methylpentanoate <=> (S)-3-Methyl-2-oxopentanoic acid. (R)-2,3-Dihydroxy-3-methylpentanoate <=> (S)-3-Methyl-2-oxopentanoic acid + H2O (R05070, EC 4.2.1.9). Catalysed by dihydroxy-acid dehydratase: Thimo_2371.
10) (S)-3-Methyl-2-oxopentanoic acid <=> L-Isoleucine. L-Isoleucine + 2-Oxoglutarate <=> (S)-3-Methyl-2-oxopentanoic acid + L-Glutamate (R02199, EC 2.6.1.42). Catalysed by branched-chain amino acid aminotransferase: Thimo_1703.

Reaction sequence 3:
1) GTP <=> 2,5-Diamino-6-(5-phospho-D-ribosylamino)pyrimidin-4(3H)-one. GTP + 4 H2O <=> Formate + 2,5-Diamino-6-(5-phospho-D-ribosylamino)pyrimidin-4(3H)-one + 2 Orthophosphate (R00425, EC 3.5.4.25). Catalysed by 3,4-dihydroxy 2-butanone 4-phosphate synthase / GTP cyclohydrolase II: Thimo_0212.
2) 2,5-Diamino-6-(5-phospho-D-ribosylamino)pyrimidin-4(3H)-one <=> 5-Amino-6-(5'-phosphoribosylamino)uracil. 2,5-Diamino-6-(5-phospho-D-ribosylamino)pyrimidin-4(3H)-one + H2O <=> 5-Amino-6-(5'-phosphoribosylamino)uracil + Ammonia (R03459, EC 3.5.4.26). Catalysed by diaminohydroxyphosphoribosylaminopyrimidine deaminase / 5-amino-6-(5-phosphoribosylamino)uracil reductase: Thimo_0344.
3) 5-Amino-6-(5'-phosphoribosylamino)uracil <=> 5-Amino-6-(5'-phospho-D-ribitylamino)uracil. 5-Amino-6-(5'-phospho-D-ribitylamino)uracil + NADP+ <=> 5-Amino-6-(5'-phosphoribosylamino)uracil + NADPH + H+ (R03458, EC 1.1.1.193). Catalysed by diaminohydroxyphosphoribosylaminopyrimidine deaminase / 5-amino-6-(5-phosphoribosylamino)uracil reductase: Thimo_0344.
4) 5-Amino-6-(5'-phospho-D-ribitylamino)uracil <=> 5-Amino-6-(1-D-ribitylamino)uracil. 5-Amino-6-(5'-phospho-D-ribitylamino)uracil + H2O <=> 5-Amino-6-(1-D-ribitylamino)uracil + Orthophosphate (R07280, EC 3.1.3.104). Catalysed by FMN hydrolase / 5-amino-6-(5-phospho-D-ribitylamino)uracil phosphatase: Thimo_1059.
5) New starting compound: D-Ribulose 5-phosphate <=> L-3,4-Dihydroxybutan-2-one 4-phosphate. D-Ribulose 5-phosphate <=> L-3,4-Dihydroxybutan-2-one 4-phosphate + Formate (R07281, EC 4.1.99.12). Catalysed by 3,4-dihydroxy 2-butanone 4-phosphate synthase / GTP cyclohydrolase II: Thimo_0212.
6) 5-Amino-6-(1-D-ribitylamino)uracil + L-3,4-Dihydroxybutan-2-one 4-phosphate <=> 6,7-Dimethyl-8-(D-ribityl)lumazine. 5-Amino-6-(1-D-ribitylamino)uracil + L-3,4-Dihydroxybutan-2-one 4-phosphate <=> 6,7-Dimethyl-8-(D-ribityl)lumazine + 2 H2O + Orthophosphate (R04457, EC 2.5.1.78). Catalysed by 6,7-dimethyl-8-ribityllumazine synthase: Thimo_0211.
7) 6,7-Dimethyl-8-(D-ribityl)lumazine <=> Riboflavin. 2 6,7-Dimethyl-8-(D-ribityl)lumazine <=> Riboflavin + 5-Amino-6-(1-D-ribitylamino)uracil (R00066, EC 2.5.1.9). Catalysed by riboflavin synthase: Thimo_0213.
8) Riboflavin <=> FMN. ATP + Riboflavin <=> ADP + FMN (R00549, EC 2.7.1.26). Catalysed by riboflavin kinase / FMN adenylyltransferase: Thimo_1140.
9) FMN <=> FAD. ATP + FMN <=> Diphosphate + FAD (R00161, EC 2.7.7.2). Catalysed by riboflavin kinase / FMN adenylyltransferase: Thimo_1140.

Reaction sequence 4 (genes listed for only part of it):
1) 5-Phospho-alpha-D-ribose 1-diphosphate <=> 1-(5-Phospho-D-ribosyl)-ATP. 1-(5-Phospho-D-ribosyl)-ATP + Diphosphate <=> ATP + 5-Phospho-alpha-D-ribose 1-diphosphate (R01071, EC 2.4.2.17). Catalysed by ATP phosphoribosyltransferase: Thimo_1261, Thimo_2749; ATP phosphoribosyltransferase regulatory subunit: Thimo_2387.
2) 1-(5-Phospho-D-ribosyl)-ATP <=> Phosphoribosyl-AMP. 1-(5-Phospho-D-ribosyl)-ATP + H2O <=> Phosphoribosyl-AMP + Diphosphate (R04035, EC 3.6.1.31). Catalysed by phosphoribosyl-ATP pyrophosphohydrolase: Thimo_1849.
3) Phosphoribosyl-AMP <=> 5-(5-Phospho-D-ribosylaminoformimino)-1-(5-phosphoribosyl)-imidazole-4-carboxamide. Phosphoribosyl-AMP + H2O <=> 5-(5-Phospho-D-ribosylaminoformimino)-1-(5-phosphoribosyl)-imidazole-4-carboxamide (R04037, EC 3.5.4.19). Catalysed by phosphoribosyl-AMP cyclohydrolase: Thimo_1848.
4) 5-(5-Phospho-D-ribosylaminoformimino)-1-(5-phosphoribosyl)-imidazole-4-carboxamide <=> N-(5'-Phospho-D-1'-ribulosylformimino)-5-amino-1-(5''-phospho-D-ribosyl)-4-imidazolecarboxamide (R04640, EC 5.3.1.16). Catalysed by phosphoribosylformimino-5-aminoimidazole carboxamide ribotide isomerase: Thimo_1847.
5) N-(5'-Phospho-D-1'-ribulosylformimino)-5-amino-1-(5''-phospho-D-ribosyl)-4-imidazolecarboxamide <=> D-erythro-1-(Imidazol-4-yl)glycerol 3-phosphate. N-(5'-Phospho-D-1'-ribulosylformimino)-5-amino-1-(5''-phospho-D-ribosyl)-4-imidazolecarboxamide + L-Glutamine <=> D-erythro-1-(Imidazol-4-yl)glycerol 3-phosphate + 1-(5'-Phosphoribosyl)-5-amino-4-imidazolecarboxamide + L-Glutamate (R04558, EC 4.3.2.10). Catalysed by imidazole glycerol-phosphate synthase: Thimo_1857.
6) D-erythro-1-(Imidazol-4-yl)glycerol 3-phosphate <=> 3-(Imidazol-4-yl)-2-oxopropyl phosphate. D-erythro-1-(Imidazol-4-yl)glycerol 3-phosphate <=> 3-(Imidazol-4-yl)-2-oxopropyl phosphate + H2O (R03457, EC 4.2.1.19). Catalysed by imidazoleglycerol-phosphate dehydratase: Thimo_1846.
7) 3-(Imidazol-4-yl)-2-oxopropyl phosphate <=> L-Histidinol phosphate. L-Histidinol phosphate + 2-Oxoglutarate <=> 3-(Imidazol-4-yl)-2-oxopropyl phosphate + L-Glutamate (R03243, EC 2.6.1.9). Catalysed by histidinol-phosphate aminotransferase: Thimo_1303, Thimo_2747.
8) L-Histidinol phosphate <=> L-Histidinol. Reaction R03013. No gene is listed for this step.
9) L-Histidinol <=> L-Histidinal. L-Histidinol + NAD+ <=> L-Histidinal + NADH + H+ (R03012, EC 1.1.1.23). Catalysed by histidinol dehydrogenase: Thimo_2748.
10) L-Histidinal <=> L-Histidine. L-Histidinal + H2O + NAD+ <=> L-Histidine + NADH + H+ (R01163, EC 1.1.1.23). Catalysed by histidinol dehydrogenase: Thimo_2748.

Reaction sequence 5:
1) D-Glyceraldehyde 3-phosphate + Pyruvate <=> 1-Deoxy-D-xylulose 5-phosphate. Pyruvate + D-Glyceraldehyde 3-phosphate <=> 1-Deoxy-D-xylulose 5-phosphate + CO2 (R05636, EC 2.2.1.7). Catalysed by 1-deoxy-D-xylulose-5-phosphate synthase: Thimo_0763.
2) 1-Deoxy-D-xylulose 5-phosphate <=> 2-C-Methyl-D-erythritol 4-phosphate. 2-C-Methyl-D-erythritol 4-phosphate + NADP+ <=> 1-Deoxy-D-xylulose 5-phosphate + NADPH + H+ (R05688, EC 1.1.1.267). Catalysed by 1-deoxy-D-xylulose-5-phosphate reductoisomerase: Thimo_0725.
3) 2-C-Methyl-D-erythritol 4-phosphate <=> 4-(Cytidine 5'-diphospho)-2-C-methyl-D-erythritol. 2-C-Methyl-D-erythritol 4-phosphate + CTP <=> 4-(Cytidine 5'-diphospho)-2-C-methyl-D-erythritol + Diphosphate (R05633, EC 2.7.7.60). Catalysed by 2-C-methyl-D-erythritol 4-phosphate cytidylyltransferase: Thimo_1325.
4) 4-(Cytidine 5'-diphospho)-2-C-methyl-D-erythritol <=> 2-Phospho-4-(cytidine 5'-diphospho)-2-C-methyl-D-erythritol. 4-(Cytidine 5'-diphospho)-2-C-methyl-D-erythritol + ATP <=> 2-Phospho-4-(cytidine 5'-diphospho)-2-C-methyl-D-erythritol + ADP (R05634, EC 2.7.1.148). Catalysed by 4-diphosphocytidyl-2-C-methyl-D-erythritol kinase: Thimo_3133.
5) 2-Phospho-4-(cytidine 5'-diphospho)-2-C-methyl-D-erythritol <=> 2-C-Methyl-D-erythritol 2,4-cyclodiphosphate. 2-Phospho-4-(cytidine 5'-diphospho)-2-C-methyl-D-erythritol <=> 2-C-Methyl-D-erythritol 2,4-cyclodiphosphate + CMP (R05637, EC 4.6.1.12). Catalysed by 2-C-methyl-D-erythritol 2,4-cyclodiphosphate synthase: Thimo_1326.
6) 2-C-Methyl-D-erythritol 2,4-cyclodiphosphate <=> 1-Hydroxy-2-methyl-2-butenyl 4-diphosphate. 2-C-Methyl-D-erythritol 2,4-cyclodiphosphate + 2 Reduced ferredoxin <=> 1-Hydroxy-2-methyl-2-butenyl 4-diphosphate + H2O + 2 Oxidized ferredoxin (R08689, EC 1.17.7.1). Catalysed by (E)-4-hydroxy-3-methylbut-2-enyl-diphosphate synthase: Thimo_0734. Alternatively: 1-Hydroxy-2-methyl-2-butenyl 4-diphosphate + H2O + Oxidized flavodoxin <=> 2-C-Methyl-D-erythritol 2,4-cyclodiphosphate + Reduced flavodoxin (R10859, EC 1.17.7.3). Catalysed by (E)-4-hydroxy-3-methylbut-2-enyl-diphosphate synthase: Thimo_0734.
7) 1-Hydroxy-2-methyl-2-butenyl 4-diphosphate <=> Isopentenyl diphosphate. 1-Hydroxy-2-methyl-2-butenyl 4-diphosphate + 2 Reduced ferredoxin + 2 H+ <=> Isopentenyl diphosphate + 2 Oxidized ferredoxin + H2O (R05884, EC 1.17.7.4). Catalysed by 4-hydroxy-3-methylbut-2-en-1-yl diphosphate reductase: Thimo_2491.
8) Isopentenyl diphosphate <=> Dimethylallyl diphosphate (R01123, EC 5.3.3.2). Catalysed by isopentenyl-diphosphate Delta-isomerase: Thimo_0887.

Reaction sequence 6:
1) L-Glutamyl-tRNA(Glu) <=> (S)-4-Amino-5-oxopentanoate. Reaction R04109 (Thimo_3131), as in step 2 of reaction sequence 1.
2) (S)-4-Amino-5-oxopentanoate <=> 5-Aminolevulinate. Reaction R02272 (Thimo_0069), as in step 3 of reaction sequence 1.
3) 5-Aminolevulinate <=> Porphobilinogen. Reaction R00036 (Thimo_0133), as in step 4 of reaction sequence 1.
4) Porphobilinogen <=> Hydroxymethylbilane. Reaction R00084 (Thimo_1359), as in step 5 of reaction sequence 1.
5) Hydroxymethylbilane <=> Uroporphyrinogen III. Reaction R03165 (Thimo_1360), as in step 6 of reaction sequence 1.
6) Uroporphyrinogen III <=> Precorrin 2. 2 S-Adenosyl-L-methionine + Uroporphyrinogen III <=> 2 S-Adenosyl-L-homocysteine + Precorrin 2 (R03194, EC 2.1.1.107). Catalysed by uroporphyrin-III C-methyltransferase / precorrin-2 dehydrogenase / sirohydrochlorin ferrochelatase: Thimo_2640.
7) Precorrin 2 <=> Sirohydrochlorin. Precorrin 2 + NAD+ <=> Sirohydrochlorin + NADH + H+ (R03947, EC 1.3.1.76). Catalysed by uroporphyrin-III C-methyltransferase / precorrin-2 dehydrogenase / sirohydrochlorin ferrochelatase: Thimo_2640.
8) Sirohydrochlorin <=> Siroheme. Siroheme + 2 H+ <=> Fe2+ + Sirohydrochlorin (R02864, EC 4.99.1.4). Catalysed by uroporphyrin-III C-methyltransferase / precorrin-2 dehydrogenase / sirohydrochlorin ferrochelatase: Thimo_2640.

Reaction sequence 7:
1) Phosphoenolpyruvate + D-Erythrose 4-phosphate <=> 2-Dehydro-3-deoxy-D-arabino-heptonate 7-phosphate. Phosphoenolpyruvate + D-Erythrose 4-phosphate + H2O <=> 2-Dehydro-3-deoxy-D-arabino-heptonate 7-phosphate + Orthophosphate (R01826, EC 2.5.1.54). Catalysed by 3-deoxy-7-phosphoheptulonate synthase: Thimo_0120, Thimo_1211, Thimo_3097.
2) 2-Dehydro-3-deoxy-D-arabino-heptonate 7-phosphate <=> 3-Dehydroquinate. 2-Dehydro-3-deoxy-D-arabino-heptonate 7-phosphate <=> 3-Dehydroquinate + Orthophosphate (R03083, EC 4.2.3.4). Catalysed by 3-dehydroquinate synthase: Thimo_0089.
3) 3-Dehydroquinate <=> 3-Dehydroshikimate. 3-Dehydroquinate <=> 3-Dehydroshikimate + H2O (R03084, EC 4.2.1.10). Catalysed by 3-dehydroquinate dehydratase II: Thimo_0181.
4) 3-Dehydroshikimate <=> Shikimate. Shikimate + NADP+ <=> 3-Dehydroshikimate + NADPH + H+ (R02413, EC 1.1.1.25). Catalysed by shikimate dehydrogenase: Thimo_0134.
5) Shikimate <=> Shikimate 3-phosphate. ATP + Shikimate <=> ADP + Shikimate 3-phosphate (R02412, EC 2.7.1.71). Catalysed by shikimate kinase: Thimo_0088.
6) Shikimate 3-phosphate <=> 5-O-(1-Carboxyvinyl)-3-phosphoshikimate. Phosphoenolpyruvate + Shikimate 3-phosphate <=> Orthophosphate + 5-O-(1-Carboxyvinyl)-3-phosphoshikimate (R03460, EC 2.5.1.19). Catalysed by 3-phosphoshikimate 1-carboxyvinyltransferase: Thimo_1876.
7) 5-O-(1-Carboxyvinyl)-3-phosphoshikimate <=> Chorismate. 5-O-(1-Carboxyvinyl)-3-phosphoshikimate <=> Chorismate + Orthophosphate (R01714, EC 4.2.3.5). Catalysed by chorismate synthase: Thimo_1101.

Reaction sequence 8:
1) Chorismate <=> Anthranilate. Chorismate + Ammonia <=> Anthranilate + Pyruvate + H2O (R00985, EC 4.1.3.27). Catalysed by anthranilate synthase component I: Thimo_3650; anthranilate synthase component II: Thimo_1175. Alternatively: Chorismate + L-Glutamine <=> Anthranilate + Pyruvate + L-Glutamate (R00986, EC 4.1.3.27). Catalysed by anthranilate synthase component I: Thimo_3650; anthranilate synthase component II: Thimo_1175.
2) Anthranilate <=> N-(5-Phospho-D-ribosyl)anthranilate. N-(5-Phospho-D-ribosyl)anthranilate + Diphosphate <=> Anthranilate + 5-Phospho-alpha-D-ribose 1-diphosphate (R01073, EC 2.4.2.18). Catalysed by anthranilate phosphoribosyltransferase: Thimo_1176.
3) N-(5-Phospho-D-ribosyl)anthranilate <=> 1-(2-Carboxyphenylamino)-1-deoxy-D-ribulose 5-phosphate (R03509, EC 5.3.1.24). Catalysed by phosphoribosylanthranilate isomerase: Thimo_2650.
4) 1-(2-Carboxyphenylamino)-1-deoxy-D-ribulose 5-phosphate <=> Indoleglycerol phosphate. 1-(2-Carboxyphenylamino)-1-deoxy-D-ribulose 5-phosphate <=> Indoleglycerol phosphate + CO2 + H2O (R03508, EC 4.1.1.48). Catalysed by indole-3-glycerol phosphate synthase: Thimo_1177.
5) Indoleglycerol phosphate <=> L-Tryptophan. L-Serine + Indoleglycerol phosphate <=> L-Tryptophan + D-Glyceraldehyde 3-phosphate + H2O (R02722, EC 4.2.1.20). Catalysed by tryptophan synthase alpha chain: Thimo_2648; tryptophan synthase beta chain: Thimo_2649; tryptophan synthase beta chain: Thimo_2111.

Reaction sequence 9 (genes listed for only part of it):
1) Geranylgeranyl diphosphate <=> Prephytoene diphosphate. 2 Geranylgeranyl diphosphate <=> Diphosphate + Prephytoene diphosphate (R02065, EC 2.5.1.32). Catalysed by 15-cis-phytoene synthase: Thimo_2284, Thimo_3011.
2) Prephytoene diphosphate <=> 15-cis-Phytoene. Prephytoene diphosphate <=> Diphosphate + 15-cis-Phytoene (R04218, EC 2.5.1.32). Catalysed by 15-cis-phytoene synthase: Thimo_2284, Thimo_3011.
3) 15-cis-Phytoene <=> 15,9'-dicis-Phytofluene. Reaction R09653. No gene is listed for this step.
4) 15,9'-dicis-Phytofluene <=> 9,15,9'-tricis-zeta-Carotene. Reaction R09654. No gene is listed for this step.
5) 9,15,9'-tricis-zeta-Carotene <=> 9,9'-dicis-zeta-Carotene. Reaction R09655. No gene is listed for this step.
6) 9,9'-dicis-zeta-Carotene <=> 7,9,9'-tricis-Neurosporene. Reaction R09656. No gene is listed for this step.
7) 7,9,9'-tricis-Neurosporene <=> 7,9,7',9'-tetracis-Lycopene. Reaction R09658. No gene is listed for this step.
8) 7,9,7',9'-tetracis-Lycopene <=> Lycopene. Reaction R07512. No gene is listed for this step.
9) From the product of step 2: 15-cis-Phytoene <=> all-trans-Phytofluene. 15-cis-Phytoene + Acceptor <=> all-trans-Phytofluene + Reduced acceptor (R09692, EC 1.3.99.28, 1.3.99.29, 1.3.99.31). Catalysed by phytoene desaturase: Thimo_3012.
10) all-trans-Phytofluene <=> all-trans-zeta-Carotene. all-trans-Phytofluene + Acceptor <=> all-trans-zeta-Carotene + Reduced acceptor (R04787, EC 1.3.99.28, 1.3.99.29, 1.3.99.31). Catalysed by phytoene desaturase: Thimo_3012.
11) all-trans-zeta-Carotene <=> all-trans-Neurosporene. all-trans-zeta-Carotene + Reduced acceptor + Oxygen <=> all-trans-Neurosporene + 2 H2O + Acceptor (R04798, EC 1.3.99.26, 1.3.99.28, 1.3.99.31). Catalysed by phytoene desaturase: Thimo_3012.
12) all-trans-Neurosporene <=> Lycopene. all-trans-Neurosporene + Reduced acceptor + Oxygen <=> Lycopene + Acceptor + 2 H2O (R04800, EC 1.3.99.26, 1.3.99.31). Catalysed by phytoene desaturase: Thimo_3012.

Reaction sequence 10:
1) Lycopene <=> 1-Hydroxy-1,2-dihydrolycopene. Lycopene + H2O <=> 1-Hydroxy-1,2-dihydrolycopene (R07519, EC 4.2.1.131). Catalysed by carotenoid 1,2-hydratase: Thimo_3010.
2) 1-Hydroxy-1,2-dihydrolycopene <=> 3,4-Dehydrorhodopin. 1-Hydroxy-1,2-dihydrolycopene + Acceptor <=> 3,4-Dehydrorhodopin + Reduced acceptor (R07520, EC 1.3.99.27). Catalysed by 1-hydroxycarotenoid 3,4-desaturase: Thimo_3009.
3) 3,4-Dehydrorhodopin <=> Anhydrorhodovibrin. 3,4-Dehydrorhodopin + S-Adenosyl-L-methionine <=> Anhydrorhodovibrin + S-Adenosyl-L-homocysteine (R07521, EC 2.1.1.210). Catalysed by demethylspheroidene O-methyltransferase: Thimo_3007.
4) Anhydrorhodovibrin <=> Rhodovibrin. Anhydrorhodovibrin + H2O <=> Rhodovibrin (R07522, EC 4.2.1.131). Catalysed by carotenoid 1,2-hydratase: Thimo_3010.
5) Rhodovibrin <=> Hydroxyspirilloxanthin (R07523, EC 1.3.99.27). Catalysed by 1-hydroxycarotenoid 3,4-desaturase: Thimo_3009.
6) Hydroxyspirilloxanthin <=> Spirilloxanthin. Hydroxyspirilloxanthin + S-Adenosyl-L-methionine <=> Spirilloxanthin + S-Adenosyl-L-homocysteine (R07524, EC 2.1.1.210). Catalysed by demethylspheroidene O-methyltransferase: Thimo_3007.

Reaction sequence 11:
1) 3-Methyl-2-oxobutanoic acid + Acetyl-CoA <=> alpha-Isopropylmalate. alpha-Isopropylmalate + CoA <=> Acetyl-CoA + 3-Methyl-2-oxobutanoic acid + H2O (R01213, EC 2.3.3.13). Catalysed by 2-isopropylmalate synthase: Thimo_0710, Thimo_3363.
2) alpha-Isopropylmalate <=> (2R,3S)-3-Isopropylmalate. alpha-Isopropylmalate <=> 2-Isopropylmaleate + H2O (R03968, EC 4.2.1.33). Catalysed by 3-isopropylmalate/(R)-2-methylmalate dehydratase large subunit: Thimo_2656; 3-isopropylmalate/(R)-2-methylmalate dehydratase small subunit: Thimo_2655. Then: (2R,3S)-3-Isopropylmalate <=> 2-Isopropylmaleate + H2O (R04001, EC 4.2.1.33). Catalysed by 3-isopropylmalate/(R)-2-methylmalate dehydratase large subunit: Thimo_2656; 3-isopropylmalate/(R)-2-methylmalate dehydratase small subunit: Thimo_2655.
3) (2R,3S)-3-Isopropylmalate => 4-Methyl-2-oxopentanoate. (2R,3S)-3-Isopropylmalate + NAD+ <=> (2S)-2-Isopropyl-3-oxosuccinate + NADH + H+ (R04426, EC 1.1.1.85). Catalysed by 3-isopropylmalate dehydrogenase: Thimo_2654. Then: 4-Methyl-2-oxopentanoate + CO2 <=> (2S)-2-Isopropyl-3-oxosuccinate (R01652). Non-enzymatic.

Reaction sequence 12:
1) D-Glucose 1-phosphate <=> dTDP-glucose. dTTP + D-Glucose 1-phosphate <=> Diphosphate + dTDP-glucose (R02328, EC 2.7.7.24). Catalysed by glucose-1-phosphate thymidylyltransferase: Thimo_3054.
2) dTDP-glucose <=> dTDP-4-oxo-6-deoxy-D-glucose. dTDP-glucose <=> dTDP-4-oxo-6-deoxy-D-glucose + H2O (R06513, EC 4.2.1.46). Catalysed by dTDP-glucose 4,6-dehydratase: Thimo_3055.
3) dTDP-4-oxo-6-deoxy-D-glucose <=> dTDP-4-dehydro-beta-L-rhamnose (R06514, EC 5.1.3.13). Catalysed by dTDP-4-dehydrorhamnose 3,5-epimerase: Thimo_3053.
4) dTDP-4-dehydro-beta-L-rhamnose <=> dTDP-L-rhamnose. dTDP-L-rhamnose + NADP+ <=> dTDP-4-dehydro-beta-L-rhamnose + NADPH + H+ (R02777, EC 1.1.1.133). Catalysed by dTDP-4-dehydrorhamnose reductase: Thimo_2972.

Reaction sequence 13:
1) Dimethylallyl diphosphate + Isopentenyl diphosphate <=> Geranyl diphosphate. Dimethylallyl diphosphate + Isopentenyl diphosphate <=> Diphosphate + Geranyl diphosphate (R01658, EC 2.5.1.1). Catalysed by farnesyl diphosphate synthase: Thimo_1784; geranylgeranyl diphosphate synthase, type II: Thimo_3008.
2) Geranyl diphosphate + Isopentenyl diphosphate <=> trans,trans-Farnesyl diphosphate. Geranyl diphosphate + Isopentenyl diphosphate <=> Diphosphate + trans,trans-Farnesyl diphosphate (R02003, EC 2.5.1.10). Catalysed by farnesyl diphosphate synthase: Thimo_1784; geranylgeranyl diphosphate synthase, type II: Thimo_3008.
3) trans,trans-Farnesyl diphosphate + Isopentenyl diphosphate <=> Geranylgeranyl diphosphate. trans,trans-Farnesyl diphosphate + Isopentenyl diphosphate <=> Diphosphate + Geranylgeranyl diphosphate (R02061, EC 2.5.1.29). Catalysed by geranylgeranyl diphosphate synthase, type II: Thimo_3008.

Reaction sequence 14:
1) L-Serine <=> O-Acetyl-L-serine. L-Serine + Acetyl-CoA <=> O-Acetyl-L-serine + CoA (R00586, EC 2.3.1.30). Catalysed by serine O-acetyltransferase: Thimo_1066.
2) O-Acetyl-L-serine + Hydrogen sulfide <=> L-Cysteine. O-Acetyl-L-serine + Hydrogen sulfide <=> L-Cysteine + Acetate (R00897, EC 2.5.1.47). Catalysed by cysteine synthase: Thimo_0923.

Reaction sequence 15:
1) Chorismate <=> Isochorismate (R01717, EC 5.4.4.2). Catalysed by menaquinone-specific isochorismate synthase: Thimo_3311.
2) Isochorismate <=> 2-Succinyl-5-enolpyruvyl-6-hydroxy-3-cyclohexene-1-carboxylate. Isochorismate + 2-Oxoglutarate <=> 2-Succinyl-5-enolpyruvyl-6-hydroxy-3-cyclohexene-1-carboxylate + CO2 (R08165, EC 2.2.1.9). Catalysed by 2-succinyl-5-enolpyruvyl-6-hydroxy-3-cyclohexene-1-carboxylate synthase: Thimo_3312.
3) 2-Succinyl-5-enolpyruvyl-6-hydroxy-3-cyclohexene-1-carboxylate <=> (1R,6R)-6-Hydroxy-2-succinylcyclohexa-2,4-diene-1-carboxylate. 2-Succinyl-5-enolpyruvyl-6-hydroxy-3-cyclohexene-1-carboxylate <=> (1R,6R)-6-Hydroxy-2-succinylcyclohexa-2,4-diene-1-carboxylate + Pyruvate (R08166, EC 4.2.99.20). Catalysed by 2-succinyl-6-hydroxy-2,4-cyclohexadiene-1-carboxylate synthase: Thimo_0879.
4) (1R,6R)-6-Hydroxy-2-succinylcyclohexa-2,4-diene-1-carboxylate <=> 2-Succinylbenzoate. 2-Succinylbenzoate + H2O <=> (1R,6R)-6-Hydroxy-2-succinylcyclohexa-2,4-diene-1-carboxylate (R04031, EC 4.2.1.113). Catalysed by o-succinylbenzoate synthase: Thimo_3315.
5) 2-Succinylbenzoate <=> 2-Succinylbenzoyl-CoA. ATP + 2-Succinylbenzoate + CoA <=> AMP + Diphosphate + 2-Succinylbenzoyl-CoA (R04030, EC 6.2.1.26). Catalysed by o-succinylbenzoate---CoA ligase: Thimo_0883.
6) 2-Succinylbenzoyl-CoA <=> 1,4-Dihydroxy-2-naphthoyl-CoA. 2-Succinylbenzoyl-CoA <=> 1,4-Dihydroxy-2-naphthoyl-CoA + H2O (R07263, EC 4.1.3.36). Catalysed by naphthoate synthase: Thimo_3313.
7) 1,4-Dihydroxy-2-naphthoyl-CoA <=> 1,4-Dihydroxy-2-naphthoate. 1,4-Dihydroxy-2-naphthoyl-CoA + H2O <=> 1,4-Dihydroxy-2-naphthoate + CoA (R07262, EC 3.1.2.28). Catalysed by 1,4-dihydroxy-2-naphthoyl-CoA hydrolase: Thimo_3316.
8) 1,4-Dihydroxy-2-naphthoate + all-trans-Polyprenyl diphosphate <=> Demethylmenaquinol. all-trans-Polyprenyl diphosphate + 1,4-Dihydroxy-2-naphthoate <=> Demethylmenaquinol + Diphosphate + CO2 (R10757, EC 2.5.1.74). Catalysed by 1,4-dihydroxy-2-naphthoate polyprenyltransferase: Thimo_3314.
9) Demethylmenaquinol <=> Menaquinol. Demethylmenaquinol + S-Adenosyl-L-methionine <=> Menaquinol + S-Adenosyl-L-homocysteine (R09736, EC 2.1.1.163). Catalysed by demethylmenaquinone methyltransferase / 2-methoxy-6-polyprenyl-1,4-benzoquinol methylase: Thimo_0057.

Reaction sequence 16 (genes listed for only part of it):
1) Chorismate <=> 4-Hydroxybenzoate. Reaction R01302. No gene is listed for this step.
2) 4-Hydroxybenzoate + all-trans-Polyprenyl diphosphate <=> 4-Hydroxy-3-polyprenylbenzoate. all-trans-Polyprenyl diphosphate + 4-Hydroxybenzoate <=> 4-Hydroxy-3-polyprenylbenzoate + Diphosphate (R05000, EC 2.5.1.39). Catalysed by 4-hydroxybenzoate polyprenyltransferase: Thimo_1045.
3) 4-Hydroxy-3-polyprenylbenzoate <=> 2-Polyprenylphenol. 2-Polyprenylphenol + CO2 <=> 4-Hydroxy-3-polyprenylbenzoate (R04985, EC 4.1.1.98). Catalysed by 4-hydroxy-3-polyprenylbenzoate decarboxylase: Thimo_1365; flavin prenyltransferase: Thimo_0064.
4) 2-Polyprenylphenol <=> 2-Polyprenyl-6-hydroxyphenol. 2-Polyprenylphenol + NADPH + H+ + Oxygen <=> 2-Polyprenyl-6-hydroxyphenol + NADP+ + H2O (R08768, EC 1.14.13.240). Catalysed by 2-polyprenylphenol 6-hydroxylase: Thimo_1197.
5) 2-Polyprenyl-6-hydroxyphenol <=> 2-Polyprenyl-6-methoxyphenol. 2-Polyprenyl-6-hydroxyphenol + S-Adenosyl-L-methionine <=> 2-Polyprenyl-6-methoxyphenol + S-Adenosyl-L-homocysteine (R08769, EC 2.1.1.222). Catalysed by 2-polyprenyl-6-hydroxyphenyl methylase / 3-demethylubiquinone-9 3-methyltransferase: Thimo_2283, Thimo_3261.
6) 2-Polyprenyl-6-methoxyphenol <=> 2-Methoxy-6-all-trans-polyprenyl-1,4-benzoquinol. 2-Polyprenyl-6-methoxyphenol + Oxygen <=> 2-Methoxy-6-all-trans-polyprenyl-1,4-benzoquinol + H2O (R12658, EC 1.14.13.-). Catalysed by 2-octaprenyl-6-methoxyphenol hydroxylase: Thimo_1196.

This pathway is Biosynthesis of secondary metabolites - Thioflavicoccus mobilis.
KEGG pathway tmb01110
Class: Pathway map
